Reactions with no subsystem in Moraxella catarrhalis RH4
Subsystem of 749219.3 (emmamglass/PATHGENN), a genome-scale metabolic model of Moraxella catarrhalis RH4. It holds 91 reactions and 78 genes.
Gene identifiers with a prefix, such as mct:MCR_1291, appear to be sequence matches in KEGG and can belong to other species.

reaction | equation | compartment | EC | gene rule | PMID
rxn06485_c: tRNA-guanine:queuine tRNA-ribosyltransferase | Base Q + tRNA guanine <-> tRNA queuine + Guanine | cytosol | 2.4.2.29 | mct:MCR_1291 or psf:PSE_3210 | -
rxn06429_c: NADH:(quinone-acceptor) oxidoreductase | Vitamin K + NADH + H+ <-> Reduced Vitamin K + NAD | cytosol | 1.6.5.2 | mct:MCR_1497 or dat:HRM2_16600 | -
rxn32810_c: 3'(2'),5'-BISPHOSPHATE-NUCLEOTIDASE-RXN | Adenosine 3-5-bisphosphate + H2O -> AMP + Phosphate | cytosol | 3.1.3.7 | dal:Dalk_2742 or mct:MCR_0309 | -
rxn03264_c: Atp:L-Selenomethione S-Adenosyltransferase | Selenomethionine + H2O + ATP <-> Se-Adenosylselenomethionine + Phosphate + PPi + H+ | cytosol | 2.5.1.6 | mct:MCR_0654 | -
rxn31792_c: (S)-2-Aceto-2-hydroxybutanoate pyruvate-lyase (carboxylating) | 2-Oxobutyrate + 2-Hydroxyethyl-ThPP <-> 2-Aceto-2-hydroxybutanoate + TPP | cytosol | 2.2.1.6 | mct:MCR_1548 or rub:GBA63_11955 or mct:MCR_1547 | -
rxn34626_c: (S)-2-Acetolactate pyruvate-lyase (carboxylating) | 2-Hydroxyethyl-ThPP + Pyruvate <-> TPP + (2S)-2-hydroxy-2-methyl-3-oxobutanoate | cytosol | 2.2.1.6 | mct:MCR_1548 or rub:GBA63_11955 or mct:MCR_1547 | -
rxn33391_c: 2-Acetolactate pyruvate-lyase (carboxylating) | Pyruvate + 2-Hydroxyethyl-ThPP <-> TPP + ALCTT | cytosol | 2.2.1.6 | mct:MCR_1548 or rub:GBA63_11955 or mct:MCR_1547 | -
rxn14132_c: [enzyme]-S-sulfanylcysteine:tRNA-uridine sulfurtransferase(ATP-hydrolysing) | tRNA uridine + C15812 + ATP <-> tRNA containing s2U + C15811 + PPi + AMP | cytosol | 2.8.1.4 | mct:MCR_0596 or rrd:RradSPS_1358 or fph:Fphi_1863 | -
rxn06522_c: Monocarboxylic acid amide amidohydrolase | Monocarboxylic acid amide + H2O <-> Carboxylic acid + NH3 | cytosol | 3.5.1.4 | lagg:B0E33_10030 or vei:Veis_0353 | -
rxn06817_c: (5-L-Glutamyl)-Peptide:Se-Methylselenocysteine 5-Glutamyltransferase | Se-Methylselenocysteine + (5-L-Glutamyl)-peptide <-> 5-L-Glutamyl-Se-methylselenocysteine + Peptide | cytosol | 2.3.2.2 | nmd:NMBG2136_1006 or nmw:NMAA_0824 or ngk:NGK_0941 | -
rxn31675_c: gamma-glutamyltranspeptidase family protein | Leukotriene C4 + H2O <-> LTD4 + 2-Aminoglutaric acid | cytosol | 2.3.2.2 | nmd:NMBG2136_1006 or nmw:NMAA_0824 or ngk:NGK_0941 | -
rxn31443_c: Gamma Glutamyl Beta Aminopropiononitrile Amidohydrolase | 2-Aminoglutaric acid + H+ + L-3-Cyanoalanine -> gamma-Glutamyl-3-aminopropiononitrile + H2O + CO2 | cytosol | - | nmd:NMBG2136_1006 or nmw:NMAA_0824 or ngk:NGK_0941 | -
rxn26310_c: Pled | 2 GTP <-> cdiGMP + 2 PPi + 2 H+ | cytosol | 2.7.7.65 | aak:AA2016_3863 or dea:FPZ08_05850 or rpod:E0E05_07375 or gba:J421_2715 or hyt:HXX25_05805 | -
rxn15882_c: ATP:N-acetyl-D-glucosamine 1-phosphotransferase | ATP + N-Acetyl-beta-D-glucosamine <-> 2-acetamido-2-deoxy-1-O-phosphonato-alpha-D-glucopyranose + ADP + H+ | cytosol | 2.7.1.162 | mct:MCR_1111 or same:SAMCFNEI73_Ch0038 or mbas:ALGA_0544 | -
rxn34789_c: glutathione-disulfide reductase | NADH + H+ + Oxidized glutathione <-> NAD + 2 GSH | cytosol | 1.8.1.7 | llm:llmg_2331 or mct:MCR_0260 | -
rxn03378_c: Se-Adenosylselenohomocysteine hydrolase | Se-Adenosylselenohomocysteine + H2O <-> Selenohomocysteine + Adenosine | cytosol | 3.3.1.1 | mct:MCR_0687 | -
rxn31528_c: Protein N6 Octanoyl Lysine Sulfur Sulfurtransferase | 2 S + Protein N6-(octanoyl)lysine + S-Adenosyl-L-methionine <-> 5'-Deoxyadenosine + Protein N6-(lipoyl)lysine + L-Methionine + H+ | cytosol | - | mct:MCR_0323 | -
protein_rxn: Protein biosynthesis | 0.5 L-Alanine + 0.25 L-Arginine + 0.5 L-Asparagine + 0.5 L-Aspartate + 0.05 L-Cysteine + 0.25 L-Glutamine + 0.5 L-Glutamate + 0.5 Glycine + 0.05 L-Histidine + 0.5 L-Isoleucine + 0.5 L-Leucine + 0.5 L-Lysine + 0.25 L-Methionine + 0.5 L-Phenylalanine + 0.25 L-Proline + 0.5 L-Serine + 0.5 L-Threonine + 0.05 L-Tryptophan + 0.25 L-Tyrosine + 0.5 L-Valine + H2O + 20 ATP -> Protein biosynthesis + 20 ADP + 20 Phosphate | cytosol | - | - | -
biomass_GmNeg: Biomass Reaction | 0.4 Protein biosynthesis + 0.15 RNA transcription + 0.05 DNA replication + 0.05 Lipid + 0.2 Cofactor Pool + 20 H2O + 20 ATP -> Biomass + 20 ADP + 20 Phosphate | cytosol | - | - | -
rxn33241_c: O3-Acetyl-L-serine acetate-lyase (adding hydrogen sulfide) | H2S2O3 + O-Acetyl-L-serine + trdrd <-> L-Cysteine + Acetate + H+ + Sulfite + trdox | cytosol | 2.5.1.47, 2.5.1.49 | pfla:Pflav_073950 or mct:MCR_1839 | -
rxn00265_c: Citrate Oxaloacetate-Lyase (Forming Acetate From The Pro-S Carboxymethyl Group Of Citrate) | Citrate <-> Acetate + Oxaloacetate | cytosol | 4.1.3.6 | mct:MCR_0407 | -
rxn00276_c: Glycine:oxaloacetate aminotransferase | Oxaloacetate + Glycine -> Glyoxalate + L-Aspartate | cytosol | 2.6.1.35 | - | -
rxn13976_c: tRNA containing 5-carboxymethylaminomethyl-2-thiouridine:oxygenoxidoreductase | tRNA containing cnm5s2U + H2O + O2 <-> tRNA containing 5-aminomethyl-2-thiouridine + H2O2 + Glyoxalate | cytosol | 1.5.3.- | mct:MCR_0874 | -
rxn14216_c: S-adenosyl-L-methionine:tRNA 5-methylaminomethyl-2-thiouridinemethyltransferase | tRNA containing 5-aminomethyl-2-thiouridine + S-Adenosyl-L-methionine <-> tRNA containing 5-methylaminomethyl-2-thiouridylate + S-Adenosyl-homocysteine + H+ | cytosol | 2.1.1.61 | mct:MCR_0874 | -
rxn04051_c: precorrin-6Y C5,15-methyltransferase (decarboxylating) | Cobalt-precorrin 6B + 2 S-Adenosyl-L-methionine <-> Cobalt-precorrin 8 + CO2 + 2 S-Adenosyl-homocysteine + H+ | cytosol | 2.1.1.132 | ceo:ETSB_0608 | -
rxn00339_c: L-Aspartate:ammonia ligase (ADP-forming) | ATP + NH3 + L-Aspartate -> L-Asparagine + ADP + Phosphate + H+ | cytosol | 6.3.1.4 | - | -
rxn31408_c: Hydrogen Sulfide Nadp Oxidoreductase | 3 H2O + NADP + H2S <-> NADPH + 5 H+ + Sulfite | cytosol | - | bmyc:DJ92_1849 or mct:MCR_1130 | -
rxn09310_c: thiazole phosphate synthesis | ATP + L-Tyrosine + L-Cysteine + 1-deoxy-D-xylulose5-phosphate -> 4-Hydroxy-benzylalcohol + H2O + CO2 + PPi + AMP + L-Alanine + 2 H+ + 4-Methyl-5--2-phosphoethyl-thiazole | cytosol | - | - | -
rxn02875_c: N-Acetylmuramoyl-Ala amidohydrolase | N-Acetylmuramoyl-Ala + H2O <-> N-Acetyl-D-muramoate + L-Alanine | cytosol | 3.5.1.28 | spdr:G6053_23675 or pth:PTH_2853 or vbr:A6E01_11895 or ymo:HRD69_07740 | -
rxn12239_c: 4-hydroxy-benzyl-alcohol dehydrogenase | NAD + 4-Hydroxy-benzylalcohol -> NADH + H+ + p-Hydroxybenzaldehyde | cytosol | - | - | -
rxn09631_c: thiazole phosphate synthesis (xylulose 5-phosphate), yeast-specific | Glycine + H+ + L-Cysteine + D-Xylulose5-phosphate + O-Acetyl-L-homoserine -> 3 H2O + CO2 + NH3 + Pyruvate + Acetate + GABA + 4-Methyl-5--2-phosphoethyl-thiazole | cytosol | - | - | -
rxn38276_c: PYRUVATEDECARB-RXN | Pyruvate + H+ + Lipoamide -> CO2 + S-Acetyldihydrolipoamide | cytosol | 1.2.4.1 | mct:MCR_0892 | -
rxn12059_c: Plastoquinol:oxidized-plastocyanin oxidoreductase | Plastoquinol-9 + 2 Oxidized plastocyanin <-> Plastoquinone A + 2 Reduced plastocyanin + 2 H+ | cytosol | 1.10.9.1 | gem:GM21_2851 | -
rxn11995_c: Plastoquinol:oxidized-plastocyanin oxidoreductase | Plastoquinol-1 + 2 Oxidized plastocyanin <-> Plastoquinone-1 + 2 H+ + 2 Reduced plastocyanin | cytosol | 1.10.9.1 | gem:GM21_2851 | -
rxn35454_c: (FeFe)-hydrogenase | 2 H+ + 2 Reducedferredoxin <-> 2 Oxidizedferredoxin + H2 | cytosol | 1.12.7.2, 1.12.99.- | atm:ANT_22050 or emi:Emin_1130 | -
rxn35518_c: Aconitate Hydratase, Glyoxysome | Citrate <-> Isocitrate | cytosol | 4.2.1.3 | hyf:DTO96_101282 or mct:MCR_0394 | -
rxn33497_c: Fructokinase | ATP + D-Fructose <-> ADP + H+ + D-fructose-6-phosphate | cytosol | 2.7.1.1, 2.7.1.4 | bme:BMEI1779 | -
rxn03372_c: ATP:adenylylsulfate 3'-phosphotransferase | ATP + Adenylylselenate <-> 3'-Phosphoadenylylselenate + ADP + H+ | cytosol | 2.7.1.25 | sno:Snov_3279 or rbs:RHODOSMS8_02759 or rpe:RPE_1761 or nja:NSJP_1464 | -
rxn37889_c: 1.3.1.10-RXN | Acyl-[acyl-carrier protein] + NADP <-> trans-2,3-Dehydroacyl-[acyl-carrier protein] + NADPH + H+ | cytosol | 1.3.1.10, 1.3.1.104, 1.3.1.39 | mct:MCR_1078 | -
rxn28381_c: Histidinol dehydrogenase | H2O + 2 NAD + L-Histidinol <-> 2 NADH + 3 H+ + L-Histidine | cytosol | 1.1.1.23 | mct:MCR_1746 | -
rxn31394_c: Udp Glucose Nad 6 Oxidoreductase | H2O + NAD + UDP-glucose -> NADH + 4 H+ + UDPglucuronate | cytosol | - | mct:MCR_1807 | -
rxn32956_c: 2-Propyn-1-al:NAD+ oxidoreductase | 2-Propyn-1-al + H2O + NAD <-> Propynoate + NADH + 2 H+ | cytosol | 1.2.1.3 | sld:T261_0279 | -
rxn33557_c: 3alpha,7alpha-Dihydroxy-5beta-cholestan-26-al:NAD+ oxidoreductase | 3alpha,7alpha-Dihydroxy-5beta-cholestan-26-al + H2O + NAD <-> 3alpha,7alpha-Dihydroxy-5beta-cholestanate + NADH + 2 H+ | cytosol | 1.2.1.3 | sld:T261_0279 | -
rxn11663_c: 4-(phosphonooxy)threonine:NAD oxidoreductase | NAD + 4-(Phosphonooxy)-threonine -> NADH + CO2 + 3-Amino-2-oxopropyl phosphate | cytosol | 1.1.1.262 | mct:MCR_1033 | -
rxn38078_c: Dihydrolipoamide Dehydrogenase | NAD + Dihydrolipoamide <-> NADH + H+ + Lipoamide | cytosol | 1.8.1.4 | lte:JMUB4039_0651 or mct:MCR_0073 | -
rxn30541_c: 3-Methyl-2-Oxobutanoate:Lipoamide Oxidoreductase(Decarboxylating And Acceptor-2-Methylpropanoylating) | 3-Methyl-2-oxobutanoate + Lipoamide + H+ -> S-(2-Methylpropionyl)-dihydrolipoamide + CO2 | cytosol | 1.2.4.4 | vbs:EGM51_15505 | -
rxn31250_c: 2-oxoisovalerate dehydrogenase, putative / 3-methyl-2-oxobutanoate dehydrogenase, putative / branched-chain alpha-keto acid dehydrogenase E1 alpha subunit, putative | 2-Oxo-3-methylvalerate + H+ + Lipoamide <-> S-(2-Methylbutanoyl)-dihydrolipoamide + CO2 | cytosol | 1.2.4.4 | vbs:EGM51_15505 | -
rxn31437_c: Nicotinate Nucleotide Pyrophosphate Phosphoribosyltransferase Carboxylating | H+ + 5 PRPP + 3 Quinolinate -> 6 PPi + 13 CO + 3 Nicotinate ribonucleotide | cytosol | - | mct:MCR_0791 | -
rxn16221_c: CTP:tRNA cytidylyltransferase | tRNA with a 3' cytidine + CTP <-> tRNA with a 3' CC + PPi + H+ | cytosol | 2.7.7.72 | tpz:Tph_c09560 or mct:MCR_0454 | -
rxn16223_c: ATP:tRNA adenylyltransferase | tRNA with a 3' CC + ATP <-> tRNA with a 3' CCA end + PPi + H+ | cytosol | 2.7.7.72 | tpz:Tph_c09560 or mct:MCR_0454 | -
rxn08521_c: Reduced-Riboflavin:Nad+ Oxidoreductase | NADH + 2 H+ + Riboflavin <-> Reduced riboflavin + NAD | cytosol | 1.5.1.30, 1.5.1.41 | lje:BUE77_07800 | -
rxn08458_c: Fadh2:Nad+ Oxidoreductase | NADH + FAD + H+ <-> NAD + FADH2 | cytosol | 1.5.1.37 | lje:BUE77_07800 | -
rxn03236_c: 4a-hydroxytetrahydrobiopterin hydro-lyase | 4a-Hydroxytetrahydrobiopterin <-> Dihydrobiopterin + H2O | cytosol | 4.2.1.96 | mct:MCR_1677 | -
rxn32605_c: dTDPglucose 4-epimerase | dTDPglucose <-> dTDP-galactose | cytosol | 5.1.3.2 | mct:MCR_1799 | -
rxn31397_c: Methanol Hydrogen Peroxide Oxidoreductase | Methanol + H2O2 -> Formaldehyde + 2 H2O | cytosol | 1.11.1.21, 1.11.1.6, 1.11.1.7 | mct:MCR_1464 | -
rxn08547_c: glycerol-3-phosphate acyltransferase (C14:0) | Glycerol-3-phosphate + Myristoyl-ACP -> 1-tetradecanoyl-sn-glycerol 3-phosphate + ACP | cytosol | 2.3.1.15 | - | -
rxn08084_c: 1-tetradecanoyl-sn-glycerol 3-phosphate O-acyltransferase (n-C14:0) | 1-tetradecanoyl-sn-glycerol 3-phosphate + H+ + Myristoyl-ACP -> 1,2-ditetradecanoyl-sn-glycerol 3-phosphate + ACP | cytosol | 2.3.1.51 | - | -
rxn08307_c: CDP-diacylglycerol synthetase (n-C14:0) | 1,2-ditetradecanoyl-sn-glycerol 3-phosphate + CTP -> CDP-1,2-ditetradecanoylglycerol + PPi + H+ | cytosol | 2.7.7.41 | - | -
rxn09109_c: Phosphatidylglycerol synthase (n-C14:0) | Glycerol-3-phosphate + CDP-1,2-ditetradecanoylglycerol -> Phosphatidylglycerophosphate ditetradecanoyl + CMP | cytosol | 2.7.8.5 | - | -
lipid_rxn: Lipid composition | 0.005 Diglucosyl-1,2 dipalmitoylglycerol + 0.005 Phosphatidylglycerophosphate ditetradecanoyl + 0.005 Phosphatidylglycerophosphate dihexadecanoyl + 0.005 Phosphatidylglycerol dioctadecanoyl + 0.005 Diglucosyl-1,2 dimyristoylglycerol + 0.005 Monoglucosyl-1,2 dipalmitoylglycerol + 0.005 Monoglucosyl-1,2 dimyristoylglycerol -> Lipid | cytosol | - | - | -
rxn09063_c: Phosphatidate phosphatase (n-C14:0) | H2O + 1,2-ditetradecanoyl-sn-glycerol 3-phosphate -> 1,2-Diacyl-sn-glycerol ditetradecanoyl + Phosphate + H+ | cytosol | 3.1.3.4 | - | -
rxn10281_c: myristoyl-UDP-glucosyltransferase (monoglucosyl) | UDP-glucose + 1,2-Diacyl-sn-glycerol ditetradecanoyl -> UDP + Monoglucosyl-1,2 dimyristoylglycerol | cytosol | - | - | -
rxn10272_c: myristoyl-UDP-glucosyltransferase (diglucosyl) | Monoglucosyl-1,2 dimyristoylglycerol + UDP-glucose -> Diglucosyl-1,2 dimyristoylglycerol + UDP | cytosol | - | - | -
rxn10053_c: phosphoribosylaminoimidazole carboxylase (ATP-dependent) | H2O + ATP + CO2 + AIR -> ADP + Phosphate + 2 H+ + 5'-Phosphoribosyl-4-carboxy-5-aminoimidazole | cytosol | - | - | -
cofactor_rxn: Cofactor Pool | 0.005 Mn2+ + 0.005 Na+ + 0.005 Ca2+ + 0.005 K+ + 0.005 BIOT + 0.005 PAN + 0.005 Pyridoxol + 0.005 Folate + 0.005 Nicotinamide + 0.005 ABEE + 0.005 Riboflavin + 0.005 Thiamin + 0.005 Co2+ + 0.005 Mg + 0.005 Fe2+ + 0.005 Cl- + 0.005 Acetyl-CoA + 0.0005 CoA + 0.0005 FAD + 0.005 NAD + 0.005 NADH + 0.005 NADP + 0.005 NADPH + 0.005 ATP + 0.005 ADP + 0.5 Phosphate + 0.005 PPi + 0.005 GTP + 0.005 GDP -> Cofactor Pool | cytosol | - | - | -
rxn10954_c: Fatty Acid Biosynthesis (N-C18:0) | 16 NADPH + 15 H+ + Acetoacetyl-ACP + 7 Malonyl-acyl-carrierprotein- -> 8 H2O + 16 NADP + 7 CO2 + 7 ACP + Octadecanoyl-ACP | cytosol | - | - | -
rxn08088_c: 1-octadecanoyl-sn-glycerol 3-phosphate O-acyltransferase (n-C18:0) | 1-octadecanoyl-sn-glycerol 3-phosphate + Octadecanoyl-ACP + 2 H+ -> 1,2-dioctadecanoyl-sn-glycerol 3-phosphate + ACP | cytosol | 2.3.1.51 | - | -
rxn08311_c: CDP-diacylglycerol synthetase (n-C18:0) | CTP + 1,2-dioctadecanoyl-sn-glycerol 3-phosphate -> CDP-1,2-dioctadecanoylglycerol + PPi + H+ | cytosol | 2.7.7.41 | - | -
rxn09113_c: Phosphatidylglycerol synthase (n-C18:0) | Glycerol-3-phosphate + CDP-1,2-dioctadecanoylglycerol -> CMP + Phosphatidylglycerophosphate dioctadecanoyl | cytosol | 2.7.8.5 | - | -
rxn09106_c: phosphatidylglycerol phosphate phosphatase (n-C18:0) | Phosphatidylglycerophosphate dioctadecanoyl + H2O -> Phosphatidylglycerol dioctadecanoyl + Phosphate + H+ | cytosol | 3.1.3.27 | - | -
rxn08551_c: glycerol-3-phosphate acyltransferase (C18:0) | H+ + Glycerol-3-phosphate + Octadecanoyl-ACP -> ACP + 1-octadecanoyl-sn-glycerol 3-phosphate | cytosol | 2.3.1.15 | - | -
rxn10202_c: Glycerol-3-Phosphate: Acyl-Coa Acyltransferase (16:0) | H+ + Glycerol-3-phosphate + Palmitoyl-CoA -> 1-hexadecanoyl-sn-glycerol 3-phosphate + CoA | cytosol | 2.3.1.15 | - | -
rxn10211_c: palmitoyl-1-acylglycerol-3-phosphate O-acyltransferase | Palmitoyl-CoA + 1-hexadecanoyl-sn-glycerol 3-phosphate -> CoA + 1,2-dihexadecanoyl-sn-glycerol 3-phosphate | cytosol | 2.3.1.51 | - | -
rxn08309_c: CDP-diacylglycerol synthetase (n-C16:0) | 1,2-dihexadecanoyl-sn-glycerol 3-phosphate + CTP -> CDP-1,2-dihexadecanoylglycerol + PPi + H+ | cytosol | 2.7.7.41 | - | -
rxn09111_c: Phosphatidylglycerol synthase (n-C16:0) | Glycerol-3-phosphate + CDP-1,2-dihexadecanoylglycerol -> Phosphatidylglycerophosphate dihexadecanoyl + CMP | cytosol | 2.7.8.5 | - | -
rxn09065_c: Phosphatidate phosphatase (n-C16:0) | H2O + 1,2-dihexadecanoyl-sn-glycerol 3-phosphate -> Phosphate + H+ + 1,2-Diacyl-sn-glycerol dihexadecanoyl | cytosol | 3.1.3.4 | - | -
rxn10280_c: palmitoyl-UDP-glucosyltransferase (monoglucosyl) | 1,2-Diacyl-sn-glycerol dihexadecanoyl + UDP-glucose -> Monoglucosyl-1,2 dipalmitoylglycerol + UDP | cytosol | - | - | -
rxn10271_c: palmitoyl-UDP-glucosyltransferase (diglucosyl) | UDP-glucose + Monoglucosyl-1,2 dipalmitoylglycerol -> UDP + Diglucosyl-1,2 dipalmitoylglycerol | cytosol | - | - | -
dna_rxn: DNA replication | dATP + 0.5 dCTP + TTP + 0.5 dGTP + 4 ATP + H2O -> DNA replication + 4 ADP + 4 Phosphate + PPi | cytosol | - | - | -
rxn17079_c: 4-Hydroxybenzoate 3-Monooxygenase [Nad(P)H] | O2 + H+ + 4-Hydroxybenzoate + NADH-P-OR-NOP -> Protocatechuate + H2O + NAD(P)+ | cytosol | 1.14.13.33 | - | -
rna_rxn: RNA transcription | 0.5 CTP + 0.5 UTP + 2 ATP + 0.5 GTP + H2O -> RNA transcription + 2 ADP + 2 Phosphate + PPi | cytosol | - | - | -
rxn10095_c: 4-amino-2-methyl-5-phosphomethylpyrimidine synthetase | H2O + AIR -> 2 Formate + 4 H+ + 4-Amino-5-phosphomethyl-2-methylpyrimidine | cytosol | - | - | -
rxn36752_c: P-Diphenol Oxidase | O2 + 4 Quinol -> 4 (4-hydroxyphenyl)oxidanyl + 2 H2O | cytosol | 1.10.3.2 | - | -
rxn06418_c: Hydrogen selenide:NADP+ oxidoreductase | 3 H2O + 3 NADPH + Selenide -> 3 NADP + 10 H+ + Selenite | cytosol | 1.8.1.2 | - | -
rxn18910_c: Sodium Pump | H2O [extracellular] + ATP [cytosol] + 2 K+ [extracellular] + 3 Na+ [extracellular] -> ADP [cytosol] + Phosphate [cytosol] + H+ [cytosol] + 2 K+ [cytosol] + 3 Na+ [cytosol] | several | 3.6.3.9, 7.2.2.l | - | -
rxn34011_c: Glutamyl-tRNA Reductase | 8 ATP + 8 NADPH + 8 L-Glutamate -> 8 NADP + 8 PPi + 8 AMP + 8 L-Glutamate1-semialdehyde | cytosol | 1.2.1.70, 6.1.1.17 | - | -
rxn14173_c: Nitrite:(acceptor) oxidoreductase | Nitrite + 2 Cytochrome c3+ + H2O <-> 2 Cytochrome c2+ + Nitrate + 3 H+ | cytosol | 1.7.99.4 | mct:MCR_0749 or sec:SCH_1578 or csz:CSSP291_07365 or mct:MCR_0746 or vct:JV59_18560 or mct:MCR_0747 | -
rxn33884_c: Cytochrome C Oxidase | O2 + 4 H+ + 4 Cytochrome c2+ <-> 2 H2O + 4 Cytochrome c3+ | cytosol | 1.7.2.1, 1.9.3.1 | pmeg:FNZ07_15310 or hhy:Halhy_4875 | -
rxn34705_c: Acetyl-Coa Carboxylase (Biotin-Dependent) | Carboxybiotin-carboxyl-carrier protein + Acetyl-CoA <-> Holo-[carboxylase] + Malonyl-CoA | cytosol | 6.4.1.2 | mct:MCR_1612 or mct:MCR_1424 | -
rxn05291_c: B-Ketoacyl Synthetase (Palmitate, N-C16:0) | 14 NADPH + Acetyl-CoA + 20 H+ + 7 Malonyl-CoA -> 6 H2O + 14 NADP + 8 CoA + 7 CO2 + Palmitate | cytosol | - | - | -
rxn34708_c: biotin carboxylase | ATP + H2CO3 + Holo-[carboxylase] <-> ADP + Phosphate + H+ + Carboxybiotin-carboxyl-carrier protein | cytosol | 6.3.4.14 | mct:MCR_0840 | -